Porphyrin and chlorophyll metabolism in an organism or community that the file does not name
Subsystem of MegaModel for ASV00125 from 3 GCFs (ModelSEED/ProjectNotebooks), a genome-scale metabolic model of an organism or community that the file does not name. It holds 4 reactions and 4 genes.
The model file names no subsystems; reactions are grouped by the subsystem or pathway that their identifiers have in BiGG, VMH, KEGG or MetaCyc, so a group may be only a fragment of its pathway.

1. cob(I)yrinic acid a,c-diamide adenosyltransferase, EC 2.5.1.17
   Cob(I)yrinate a,c diamide + ATP + H+ -> Adenosyl cobyrinate diamide + triphosphate(5-)  (cytosol)
   Genes: HMPREF1032_RS02130

2. precorrin-3B C17-methyltransferase, EC 2.1.1.131
   Precorrin 3B + S-Adenosyl-L-methionine -> S-Adenosyl-L-homocysteine + 3 H+ + Precorrin 4  (cytosol)
   Genes: HMPREF1032_RS04160

3. precorrin-4 C11-methyltransferase, EC 2.1.1.133
   Precorrin 4 + S-Adenosyl-L-methionine -> Precorrin 5 + S-Adenosyl-L-homocysteine + H+  (cytosol)
   Genes: HMPREF1032_RS04150

4. precorrin-2 C20-methyltransferase, EC 2.1.1.130
   dihydrosirohydrochlorin + S-Adenosyl-L-methionine -> Precorrin 3 A + S-Adenosyl-L-homocysteine + H+  (cytosol)
   Genes: HMPREF1032_RS04145

Genes: HMPREF1032_RS02130, HMPREF1032_RS04150, HMPREF1032_RS04160, HMPREF1032_RS04145